blankName (saracardoso/Metabolic_Models): Glucocorticoid biosynthesis
Organism: Homo sapiens
11 reactions and 8 genes.

1. MAR01979, EC 1.1.1.145
   NAD+ + pregnenolone → H+ + NADH + pregn-5-ene-3,20-dione  (cytosol)
   Genes: HSD3B1 or HSD3B2
   Evidence: PMID 2243100, 2770297, 1944309, 12832414 Closed in the default model.

2. MAR01980, EC 5.3.3.1
   pregn-5-ene-3,20-dione → progesterone  (cytosol)
   Genes: HSD3B1 or HSD3B2
   Evidence: PMID 2243100, 2770297, 1944309, 12832414 Closed in the default model.

3. MAR01981, EC 1.14.99.9
   H+ + NADPH + O2 + progesterone → 17alpha-hydroxyprogesterone + H2O + NADP+  (cytosol)
   Genes: CYP17A1
   Evidence: PMID 10406467

4. MAR01985, EC 1.14.99.-
   17alpha-hydroxyprogesterone + NADPH + O2 → 4-androstene-3,17-dione + acetate + H2O + NADP+  (cytosol)
   Genes: CYP17A1 or BCO2
   Evidence: PMID 7578007, 10049998, 10049998, 7578007 Closed in the default model.

5. MAR01988, EC 1.14.99.10
   17alpha-hydroxyprogesterone + H+ + NADPH + O2 → 11-deoxycortisol + H2O + NADP+  (cytosol)
   Genes: CYP21A2
   Evidence: PMID 3487786, 3038528 Closed in the default model.

6. MAR01987, EC 1.14.99.-
   17alpha-hydroxyprogesterone + NADPH + O2 ⇌ 4-androstene-3,17-dione + acetate + H2O + NADP+  (endoplasmic reticulum)
   Genes: CYP17A1 or BCO2
   Evidence: PMID 7578007, 10049998, 10049998, 7578007

7. MAR01995, EC 1.14.15.4
   11-deoxycortisol + H+ + NADPH + O2 → cortisol + H2O + NADP+  (mitochondria)
   Genes: CYP11B1 or CYP11B2
   Evidence: PMID 2592361, 1741400, 9536209

8. MAR02000, EC 1.14.15.4, 1.14.99.-
   cortisol + H+ + 2 NADPH + O2 → 11beta-hydroxyandrost-4-ene-3,17-dione + acetate + 2 H2O + 2 NADP+  (mitochondria)
   Genes: CYP17A1 or CYP11B1 or CYP11B2 or BCO2
   Evidence: PMID 10049998

9. MAR01996, EC 1.1.1.146
   cortisol + NADP+ → cortisone + H+ + NADPH  (cytosol)
   Genes: HSD11B1
   Evidence: PMID 1885595

10. MAR01999, EC 1.14.15.4, 1.14.99.9
   cortisol + H+ + 2 NADPH + O2 → 11beta-hydroxyandrost-4-ene-3,17-dione + acetate + 2 H2O + 2 NADP+  (cytosol)
   Genes: CYP17A1 or CYP11B1 or CYP11B2 or BCO2
   Evidence: PMID 10049998

11. MAR02001, EC 1.14.15.4, 1.14.99.-
   cortisol + H+ + 2 NADPH + O2 → 11beta-hydroxyandrost-4-ene-3,17-dione + acetate + 2 H2O + 2 NADP+  (endoplasmic reticulum)
   Genes: CYP17A1 or CYP11B1 or CYP11B2 or BCO2
   Evidence: PMID 10049998 Closed in the default model.

Genes: HSD3B1, HSD3B2, CYP17A1, BCO2, CYP21A2, CYP11B1, CYP11B2, HSD11B1